Streptococcus_criceti_MAG_02_testmultiplegenomes (TheMEMOLab/SalmonMicrobialGenomeAtlas_SMGA): Alanine, aspartate and glutamate metabolism
Organism: Streptococcus criceti
11 reactions and 19 genes.
The model file names no subsystems; reactions are grouped by the subsystem or pathway that their identifiers have in BiGG, VMH, KEGG or MetaCyc, so a group may be only a fragment of its pathway.

1. L Glutamate NADP plus oxidoreductase transaminating (R_rxn00085), EC 1.4.1.13
   NADP+ + 2 L-Glutamate <=> H+ + NADPH + 2-Oxoglutarate + L-Glutamine  (cytosol)
   Genes: Streptococcus_criceti_MAG_02__testmultiplegenomes.RAST.CDS.1489 or Streptococcus_criceti_MAG_02__testmultiplegenomes.RAST.CDS.1435

2. L Glutamate NADP plus oxidoreductase deaminating (R_rxn00184), EC 1.4.1.3, 1.4.1.4
   H2O + NADP+ + L-Glutamate <=> H+ + Ammonium + NADPH + 2-Oxoglutarate  (cytosol)
   Genes: Streptococcus_criceti_MAG_02__testmultiplegenomes.RAST.CDS.1489 or Streptococcus_criceti_MAG_02__testmultiplegenomes.RAST.CDS.1435

3. L Alanine 2 oxoglutarate aminotransferase (R_rxn00191), EC 2.6.1.2
   2-Oxoglutarate + L-Alanine <=> Pyruvate + L-Glutamate  (cytosol)
   Genes: Streptococcus_criceti_MAG_02__testmultiplegenomes.RAST.CDS.3325

4. L Glutamate ammonia ligase ADP forming (R_rxn00187), EC 6.3.1.2
   ATP + Ammonium + L-Glutamate => H+ + ADP + Phosphate + L-Glutamine  (cytosol)
   Genes: Streptococcus_criceti_MAG_02__testmultiplegenomes.RAST.CDS.3535 or Streptococcus_criceti_MAG_02__testmultiplegenomes.RAST.CDS.1529

5. L Glutamine amidohydrolase (R_rxn00189), EC 3.5.1.2, 3.5.1.38, 6.3.5.4
   H2O + L-Glutamine => Ammonium + L-Glutamate  (cytosol)
   Genes: (Streptococcus_criceti_MAG_02__testmultiplegenomes.RAST.CDS.873 or Streptococcus_criceti_MAG_02__testmultiplegenomes.RAST.CDS.2106) or Streptococcus_criceti_MAG_02__testmultiplegenomes.RAST.CDS.874

6. L Aspartate 2 oxoglutarate aminotransferase (R_rxn00260), EC 2.6.1.1
   2-Oxoglutarate + L-Aspartate <=> L-Glutamate + Oxaloacetate  (cytosol)
   Genes: Streptococcus_criceti_MAG_02__testmultiplegenomes.RAST.CDS.2272 or Streptococcus_criceti_MAG_02__testmultiplegenomes.RAST.CDS.2842

7. L glutamine D fructose 6 phosphate isomerase deaminating (R_rxn00555), EC 2.6.1.16
   L-Glutamine + D-Fructose 6-phosphate <=> L-Glutamate + D-Glucosamine 6-phosphate  (cytosol)
   Genes: Streptococcus_criceti_MAG_02__testmultiplegenomes.RAST.CDS.390

8. L aspartate ammonia ligase AMP forming (R_rxn00340), EC 6.3.1.1, 6.3.5.4
   ATP + Ammonium + L-Aspartate => 2 H+ + Diphosphate + AMP + L-Asparagine  (cytosol)
   Genes: Streptococcus_criceti_MAG_02__testmultiplegenomes.RAST.CDS.1399 or Streptococcus_criceti_MAG_02__testmultiplegenomes.RAST.CDS.1744

9. L Asparagine amidohydrolase (R_rxn00342), EC 3.5.1.1, 3.5.1.38
   H2O + L-Asparagine => Ammonium + L-Aspartate  (cytosol)
   Genes: Streptococcus_criceti_MAG_02__testmultiplegenomes.RAST.CDS.1903

10. L Citrulline L aspartate ligase AMP forming (R_rxn01434), EC 6.3.4.5
   ATP + L-Aspartate + L-Citrulline => 2 H+ + Diphosphate + AMP + N(omega)-(L-Arginino)succinate  (cytosol)
   Genes: Streptococcus_criceti_MAG_02__testmultiplegenomes.RAST.CDS.2233 or Streptococcus_criceti_MAG_02__testmultiplegenomes.RAST.CDS.167

11. 2 Nomega L argininosuccinate arginine lyase fumarate forming (R_rxn00802), EC 4.3.2.1
   N(omega)-(L-Arginino)succinate <=> Fumarate + L-Arginine  (cytosol)
   Genes: Streptococcus_criceti_MAG_02__testmultiplegenomes.RAST.CDS.300 or Streptococcus_criceti_MAG_02__testmultiplegenomes.RAST.CDS.168 or Streptococcus_criceti_MAG_02__testmultiplegenomes.RAST.CDS.2230